Lactobacillus salivarius strain KLW009 (Tjmoutinho/Lactobacillus): Pantothenate and CoA biosynthesis
Organism: Ligilactobacillus salivarius
11 reactions and 6 genes.
The model file names no subsystems; reactions are grouped by the subsystem or pathway that their identifiers have in BiGG, VMH, KEGG or MetaCyc, so a group may be only a fragment of its pathway.

- ATP + PAN <=> ADP + H+ + 4-phosphopantothenate in the cytosol. ATP:pantothenate 4'-phosphotransferase (EC 2.7.1.33), encoded by 1624__SBML_DOTcSBML_DOT__peg_._1317 or 1624__SBML_DOTcSBML_DOT__peg_._1317.
- CTP + L-Cysteine + 4-phosphopantothenate => PPi + CMP + 2 H+ + (R)-4'-Phosphopantothenoyl-L-cysteine in the cytosol. (R)-4'-Phosphopantothenate:L-cysteine ligase (EC 6.3.2.5), encoded by 1624__SBML_DOTcSBML_DOT__peg_._535.
- ATP + N-Pantothenoylcysteine <=> ADP + H+ + (R)-4'-Phosphopantothenoyl-L-cysteine in the cytosol. ATP:pantothenate 4'-phosphotransferase (EC 2.7.1.33), encoded by 1624__SBML_DOTcSBML_DOT__peg_._1317.
- H+ + (R)-4'-Phosphopantothenoyl-L-cysteine => CO2 + Phosphopantetheine in the cytosol. N-[(R)-4'-Phosphopantothenoyl]-L-cysteine carboxy-lyase (EC 4.1.1.36), encoded by 1624__SBML_DOTcSBML_DOT__peg_._535 and 1624__SBML_DOTcSBML_DOT__peg_._535.
- ATP + Phosphopantetheine <=> PPi + Dephospho-CoA in the cytosol. ATP:pantetheine-4'-phosphate adenylyltransferase (EC 2.7.7.3), encoded by 1624__SBML_DOTcSBML_DOT__peg_._650.
- ATP + Dephospho-CoA => ADP + CoA + H+ in the cytosol. ATP:dephospho-CoA 3'-phosphotransferase (EC 2.7.1.24), encoded by 1624__SBML_DOTcSBML_DOT__peg_._1193.
- ATP + Pantetheine <=> ADP + H+ + Phosphopantetheine in the cytosol. ATP:pantothenate 4'-phosphotransferase (EC 2.7.1.33, 2.7.1.34), encoded by 1624__SBML_DOTcSBML_DOT__peg_._1317.
- ATP + L-Cysteine + 4-phosphopantothenate => PPi + AMP + 2 H+ + (R)-4'-Phosphopantothenoyl-L-cysteine in the cytosol. (R)-4'-Phosphopantothenate:L-cysteine ligase (EC 6.3.2.5, 6.3.2.51), encoded by 1624__SBML_DOTcSBML_DOT__peg_._535.
- NADP + Pantoate <=> NADPH + H+ + 2-Dehydropantoate in the cytosol. (R)-Pantoate:NADP+ 2-oxidoreductase (EC 1.1.1.169), encoded by 1624__SBML_DOTcSBML_DOT__peg_._1267 or 1624__SBML_DOTcSBML_DOT__peg_._1267.
- H2O + 3-Methyl-2-oxobutanoate + 5-10-Methylenetetrahydrofolate <=> Tetrahydrofolate + 2-Dehydropantoate in the cytosol. 5,10-Methylenetetrahydrofolate:3-methyl-2-oxobutanoate hydroxymethyltransferase (EC 2.1.2.11), encoded by 1624__SBML_DOTcSBML_DOT__peg_._659.
- CoA + apo-ACP => Adenosine 3-5-bisphosphate + ACP in the cytosol. CoA:apo-[acyl-carrier-protein] pantetheinephosphotransferase (EC 2.7.8.-, 2.7.8.7), no gene assigned.